Path2Models BMID000000142193: D-Glutamine and D-glutamate metabolism
Organism: Streptococcus pneumoniae SPN994039
6 reactions and 5 genes.
The model assigns no subsystems; reactions are grouped by the KEGG pathway of their KEGG reaction, so a group may be only a fragment of its pathway. Arrows are two-way because the pipeline did not curate directions.

reaction | equation | compartment | EC | gene rule | PMID
MNXR5205_i: UDP-N-acetylmuramoyl-L-alanine:D-glutamate ligase(ADP-forming) | H(+) + ADP + phosphate + UDP-N-acetylmuramoyl-L-alanyl-D-glutamate(4-) <=> UDP-N-acetylmuramoyl-L-alaninate(3-) + ATP + D-glutamate | intracellular | 6.3.2.9 | SPN994039_06220 | -
MNXR31606_i: glutamate racemase | L-glutamate <=> D-glutamate | intracellular | 5.1.1.3 | SPN994039_16450 | -
MNXR55986_i: UDP-N-acetylmuramate:L-alanine ligase (ADP-forming) | H(+) + UDP-N-acetylmuramoyl-L-alaninate(3-) + ADP + phosphate <=> ATP + L-alanine zwitterion + UDP-N-acetyl-alpha-D-muramate | intracellular | 6.3.2.8 | SPN994039_13220 | -
MNXR32746_i: L-Glutamine amidohydrolase | H2O + L-glutamine zwitterion <=> NH4(+) + L-glutamate | intracellular | 1.4.1.13, 1.4.7.1, 3.5.1.2, 3.5.1.38, 4.3.3.6, 6.3.5.4, 6.3.5.5 | SPN994039_04580 | -
MNXR33333_i: L-Glutamate:NADP+ oxidoreductase (deaminating) | H2O + NADP(+) + L-glutamate <=> H(+) + NH4(+) + 2-oxoglutarate + NADPH | intracellular | 1.4.1.13, 1.4.1.2, 1.4.1.3, 1.4.1.4 | SPN994039_11560 | -
MNXR32818_i: L-glutamate:NAD+ oxidoreductase (deaminating) | H2O + NAD(+) + L-glutamate <=> H(+) + NADH(2-) + NH4(+) + 2-oxoglutarate | intracellular | 1.4.1.2, 1.4.1.3, 1.4.1.4 | SPN994039_11560 | -